Pantothenate and CoA biosynthesis - Betaproteobacteria bacterium UKL13-2
KEGG pathway beb00770
Organism: Betaproteobacteria bacterium UKL13-2 (Prokaryotes > Bacteria > Betaproteobacteria > unclassified Betaproteobacteria)
Genes are placed on KEGG's reference pathway by orthology. The organism may not use every step.
Class: Metabolism > Metabolism of cofactors and vitamins

[Pantothenate biosynthesis, valine/L-aspartate => pantothenate (module M00119, partly present)]
1. L-Valine <=> 3-Methyl-2-oxobutanoic acid. L-Valine + 2-Oxoglutarate <=> 3-Methyl-2-oxobutanoic acid + L-Glutamate (R01214, EC 2.6.1.42). Catalysed by branched-chain amino acid aminotransferase: AEM42_11690.
2. 3-Methyl-2-oxobutanoic acid => 2-Dehydropantoate. 5,10-Methylenetetrahydrofolate + 3-Methyl-2-oxobutanoic acid + H2O <=> Tetrahydrofolate + 2-Dehydropantoate (R01226, EC 2.1.2.11). Catalysed by 3-methyl-2-oxobutanoate hydroxymethyltransferase: AEM42_04840.
3. 2-Dehydropantoate <=> (R)-Pantoate. (R)-Pantoate + NADP+ <=> 2-Dehydropantoate + NADPH + H+ (R02472, EC 1.1.1.169). Catalysed by 2-dehydropantoate 2-reductase: AEM42_14700.
4. New starting compound: L-Aspartate => beta-Alanine. Reaction R00489. No gene is listed for this step.
5. (R)-Pantoate + beta-Alanine => Pantothenate. ATP + (R)-Pantoate + beta-Alanine <=> AMP + Diphosphate + Pantothenate (R02473, EC 6.3.2.1). Catalysed by pantoate--beta-alanine ligase: AEM42_04845.

[Coenzyme A biosynthesis, pantothenate => CoA (module M00120, partly present)]
1. Pantothenate => D-4'-Phosphopantothenate. Reaction R03018. No gene is listed for this step.
2. D-4'-Phosphopantothenate => (R)-4'-Phosphopantothenoyl-L-cysteine. CTP + D-4'-Phosphopantothenate + L-Cysteine <=> CMP + Diphosphate + (R)-4'-Phosphopantothenoyl-L-cysteine (R04231, EC 6.3.2.5). Catalysed by phosphopantothenate---cysteine ligase (CTP): AEM42_04830.
3. (R)-4'-Phosphopantothenoyl-L-cysteine => Pantetheine 4'-phosphate. (R)-4'-Phosphopantothenoyl-L-cysteine <=> Pantetheine 4'-phosphate + CO2 (R03269, EC 4.1.1.36). Catalysed by phosphopantothenoylcysteine decarboxylase: AEM42_04825.
4. Pantetheine 4'-phosphate <=> Dephospho-CoA. ATP + Pantetheine 4'-phosphate <=> Diphosphate + Dephospho-CoA (R03035, EC 2.7.7.3). Catalysed by pantetheine-phosphate adenylyltransferase: AEM42_03845.
5. Dephospho-CoA => CoA. ATP + Dephospho-CoA <=> ADP + CoA (R00130, EC 2.7.1.24). Catalysed by dephospho-CoA kinase: AEM42_02750.

[Further reactions]
* 3-Aminopropanal => beta-Alanine. 3-Aminopropanal + NAD+ + H2O <=> beta-Alanine + NADH + H+ (R00904, EC 1.2.1.3). Catalysed by aldehyde dehydrogenase (NAD+): AEM42_10800.
* CoA + Apo-[acyl-carrier protein] => Acyl-carrier protein + Adenosine 3',5'-bisphosphate. CoA + Apo-[acyl-carrier protein] <=> Adenosine 3',5'-bisphosphate + Acyl-carrier protein (R01625, EC 2.7.8.7). Catalysed by holo-[acyl-carrier protein] synthase: AEM42_10610.
* Pyruvate => (S)-2-Acetolactate. (S)-2-Acetolactate + CO2 <=> 2 Pyruvate (R00226, EC 2.2.1.6). Catalysed by acetolactate synthase I/II/III large subunit: AEM42_13090; acetolactate synthase I/III small subunit: AEM42_13085.
* (S)-2-Acetolactate => (R)-2,3-Dihydroxy-3-methylbutanoate. (R)-2,3-Dihydroxy-3-methylbutanoate + NADP+ <=> (S)-2-Acetolactate + NADPH + H+ (R04439, EC 1.1.1.86). Catalysed by ketol-acid reductoisomerase: AEM42_13080.
* (R)-2,3-Dihydroxy-3-methylbutanoate => 3-Methyl-2-oxobutanoic acid. (R)-2,3-Dihydroxy-3-methylbutanoate <=> 3-Methyl-2-oxobutanoic acid + H2O (R04441, EC 4.2.1.9). Catalysed by dihydroxy-acid dehydratase: AEM42_14685.

[Modules complete in this genome]
* Valine/isoleucine biosynthesis, pyruvate => valine / 2-oxobutanoate => isoleucine (M00019)
